Valine, leucine, and isoleucine metabolism in Streptococcus pneumoniae 2082170
Subsystem of AGORA2 Streptococcus pneumoniae 2082170, a genome-scale metabolic model of Streptococcus pneumoniae 2082170, version 2.01. It holds 22 reactions and 12 genes.

1. dihydroxy-acid dehydratase (2,3-dihydroxy-3-methylbutanoate), EC 4.2.1.9
   (R)-2,3-Dihydroxy-3-methylbutanoate -> 3-methyl-2-oxobutanoate + H2O  (cytosol)
   Genes: 914146.3.2230.peg
   MetaNetX MNXR68691

2. 3-methyl-2-oxobutanoate synthase, EC 2.3.3.13, 4.1.3.12
   3-Carboxy-3-hydroxy-4-methylpentanoate + CoA + H+ <-> 3-methyl-2-oxobutanoate + Acetyl-CoA + H2O  (cytosol)
   Genes: 914146.3.1443.peg
   MetaNetX MNXR3135

3. Valine Transaminase, EC 2.6.1.42, 2.6.1.6
   2-Oxoglutarate + L-valine <-> 3-methyl-2-oxobutanoate + L-glutamate  (cytosol)
   Genes: 914146.3.1034_18.peg
   KEGG R01214; MetaNetX MNXR96230

4. Isoleucine Transaminase, EC 2.6.1.42
   2-Oxoglutarate + L-isoleucine <-> 3-methyl-2-oxopentanoate + L-glutamate  (cytosol)
   Genes: 914146.3.1034_18.peg
   Rhea 24804; KEGG R02199; MetaNetX MNXR96228

5. 2-oxoisovalerate dehydrogenase (acylating; 3-methyl-2-oxopentanoate), EC 1.2.1.25
   3-methyl-2-oxopentanoate + CoA + NAD+ -> 2-methylbutanoyl-CoA(4-) + CO2 + NADH  (cytosol)
   MetaNetX MNXR79602

6. Leucine Transaminase, EC 2.6.1.42, 2.6.1.6, 2.6.1.67
   2-Oxoglutarate + L-leucine <-> 4-methyl-2-oxopentanoate + L-glutamate  (cytosol)
   Genes: 914146.3.1034_18.peg
   Rhea 18324; KEGG R01090; MetaNetX MNXR96229

7. 2-oxoisovalerate dehydrogenase (acylating; 4-methyl-2-oxopentaoate), EC 1.2.1.25
   4-methyl-2-oxopentanoate + CoA + NAD+ <-> CO2 + Isovaleryl-CoA + NADH  (cytosol)
   MetaNetX MNXR3955

8. (2R,3S)-3-methylmalate:NAD+ oxidoreductase
   D-erythro-3-Methylmalate + NAD+ -> 2-Oxobutanoate + CO2 + NADH  (cytosol)
   Genes: 914146.3.1441.peg or 914146.3.1442.peg

9. (S)-2-Aceto-2-hydroxybutanoate pyruvate-lyase (carboxylating), EC 2.2.1.6
   2-Oxobutanoate + Hydroxy ethyl Thiamin diphosphate <-> (S)-2-Aceto-2-hydroxybutanoate + Thiamine diphosphate  (cytosol)
   Genes: 914146.3.608_6.peg or 914146.3.609_7.peg
   MetaNetX MNXR79679

10. (S)-2-Aceto-2-hydroxybutanoate isomerase, EC 1.1.1.86, 5.4.99.3
   (S)-2-Aceto-2-hydroxybutanoate <-> (R)-3-Hydroxy-3-methyl-2-oxopentanoate  (cytosol)
   Genes: AMCSP18_RS06530
   MetaNetX MNXR76597

11. (R)-2,3-Dihydroxy-3-methylpentanoate:NADP+ oxidoreductase, EC 1.1.1.86
   (R)-2,3-Dihydroxy-3-methylpentanoate + NADP+ <-> (R)-3-Hydroxy-3-methyl-2-oxopentanoate + H+ + NADPH  (cytosol)
   Genes: AMCSP18_RS06530
   MetaNetX MNXR83171

12. ketol-acid reductoisomerase (2-Acetolactate), EC 1.1.1.86
   (S)-2-Aceto-2-hydroxybutanoate + H+ + NADPH <-> (R)-2,3-Dihydroxy-3-methylpentanoate + NADP+  (cytosol)
   Genes: 914146.3.610.peg

13. Dihydroxy-acid dehydratase (2,3-dihydroxy-3-methylpentanoate), EC 4.2.1.9
   (R)-2,3-Dihydroxy-3-methylpentanoate -> 3-methyl-2-oxopentanoate + H2O  (cytosol)
   Genes: 914146.3.2230.peg
   MetaNetX MNXR79704

14. pyruvatethiamin diphosphate acetaldehydetransferase, EC 2.2.1.6
   H+ + Pyruvate + Thiamine diphosphate -> CO2 + Hydroxy ethyl Thiamin diphosphate  (cytosol)
   Genes: AMCSP18_RS06525 and AMCSP18_RS06520
   MetaNetX MNXR73600

15. 2-Acetolactate pyruvate-lyase (carboxylating), EC 2.2.1.6
   (S)-2-Acetolactate + Thiamine diphosphate <-> Hydroxy ethyl Thiamin diphosphate + Pyruvate  (cytosol)
   Genes: 914146.3.608_6.peg or 914146.3.609_7.peg
   MetaNetX MNXR70454

16. 3-isopropylmalate dehydrogenase (EC 1.1.1.85)
   3-Carboxy-2-hydroxy-4-methylpentanoate + NAD+ <-> 3-Carboxy-4-methyl-2-oxopentanoate + H+ + NADH  (cytosol)
   Genes: 914146.3.1441.peg or 914146.3.1442.peg
   MetaNetX MNXR3132

17. 2-Oxo-4-methyl-3-carboxypentanoate decarboxylation, EC 1.1.1.85
   3-Carboxy-4-methyl-2-oxopentanoate + H+ -> 4-methyl-2-oxopentanoate + CO2  (cytosol)
   MetaNetX MNXR3962

18. 3-isopropylmalate dehydratase, EC 4.2.1.33
   3-Carboxy-2-hydroxy-4-methylpentanoate <-> 2-Isopropylmaleate + H2O  (cytosol)
   Genes: 914146.3.1439_16.peg
   MetaNetX MNXR3134

19. 2-isopropylmalate hydratase, EC 4.2.1.33
   2-Isopropylmaleate + H2O <-> 3-Carboxy-3-hydroxy-4-methylpentanoate  (cytosol)
   Genes: 914146.3.1439_16.peg
   MetaNetX MNXR3133

20. ketol-acid reductoisomerase (2,3-dihydroxy-3-methylbutanoate), EC 1.1.1.86
   (R)-2,3-Dihydroxy-3-methylbutanoate + NADP+ <-> (S)-2-Acetolactate + H+ + NADPH  (cytosol)
   Genes: 914146.3.610.peg
   MetaNetX MNXR69294

21. (S)-2-Acetolactate isomerase, EC 5.4.99.3, 1.1.1.86
   (S)-2-Acetolactate <-> 2-Oxo-3-hydroxyisovalerate  (cytosol)
   Genes: 914146.3.610.peg
   MetaNetX MNXR74397

22. ketol-acid reductoisomerase (2,3-dihydroxy-3-methylbutanoate), EC 1.1.1.86
   (R)-2,3-Dihydroxy-3-methylbutanoate + NADP+ <-> 2-Oxo-3-hydroxyisovalerate + H+ + NADPH  (cytosol)
   Genes: 914146.3.610.peg
   MetaNetX MNXR74267

Genes: AMCSP18_RS06530, 914146.3.1443.peg, 914146.3.608_6.peg, 914146.3.609_7.peg, AMCSP18_RS06525, AMCSP18_RS06520, 914146.3.610.peg, 914146.3.2230.peg, 914146.3.1034_18.peg, 914146.3.1441.peg, 914146.3.1442.peg, 914146.3.1439_16.peg